Primary bile acid biosynthesis in Firmicutes bacterium CAG:83 (metagenomic species pangenome msp_0477)
Subsystem of Gut microbiome atlas model msp_0477, a genome-scale metabolic model of Firmicutes bacterium CAG:83 (metagenomic species pangenome msp_0477). It holds 8 reactions.
The model file names no subsystems; reactions are grouped by the subsystem or pathway that their identifiers have in BiGG, VMH, KEGG or MetaCyc, so a group may be only a fragment of its pathway.

- H2O + Taurocholate ⇌ Taurine + Cholate in the cytosol. Taurocholate amidohydrolase (EC 3.5.1.24), no gene assigned.
- H2O + Taurochenodeoxycholate ⇌ Taurine + Chenodiol in the cytosol. chenodeoxycholoyltaurine amidohydrolase (EC 3.5.1.24, 3.5.1.74), no gene assigned.
- H2O + Glycochenodeoxycholate ⇌ Glycine + Chenodiol in the cytosol. Glycochenodeoxycholate amidohydrolase (EC 3.5.1.24), no gene assigned.
- H2O + Glycocholate ⇌ Glycine + Cholate in the cytosol. Glycocholate amidohydrolase (EC 3.5.1.24), no gene assigned.
- NADH + H+ + 7alpha-Hydroxy-5beta-cholestan-3-one → NAD + 5beta-Cholestane-3alpha,7alpha-diol in the cytosol. 3alpha,7alpha-Dihydroxy-5beta-cholestane:NAD+ oxidoreductase (EC 1.1.1.50, 1.1.1.53), no gene assigned.
- NADPH + H+ + 7alpha-Hydroxy-5beta-cholestan-3-one → NADP + 5beta-Cholestane-3alpha,7alpha-diol in the cytosol. 3alpha,7alpha-Dihydroxy-5beta-cholestane:NADP+ oxidoreductase (EC 1.1.1.50, 1.1.1.53), no gene assigned.
- NADH + H+ + 7alpha,12alpha-Dihydroxy-5beta-cholestan-3-one → NAD + 3alpha,7alpha,12alpha-Trihydroxycoprostane in the cytosol. 3alpha,7alpha,12alpha-Trihydroxy-5beta-cholestane:NAD+ (EC 1.1.1.50, 1.1.1.53), no gene assigned.
- NADPH + H+ + 7alpha,12alpha-Dihydroxy-5beta-cholestan-3-one → NADP + 3alpha,7alpha,12alpha-Trihydroxycoprostane in the cytosol. 3alpha,7alpha,12alpha-Trihydroxy-5beta-cholestane:NADP+ (EC 1.1.1.50, 1.1.1.53), no gene assigned.